A KEGG organism pathway
Organism: Salmonella enterica subsp. enterica serovar Typhimurium 14028S (Prokaryotes > Bacteria > Enterobacteria > Salmonella)
Projected from a reference pathway through KEGG orthologs, so not all of it need apply to this organism.

Interactions and regulation (reference wiring, genes placed by orthology):
- ompF activates beta-Lactam antibiotics.
- beta-Lactam antibiotics inhibits mrcA, mrdA/STM14_2324 [mrdA], ftsI/STM14_2218 [ftsI] and the complex of acrB + acrA + tolC/STM14_0408 [oprM].
- beta-Lactam antibiotics indirectly activates ampG and mppA group (mppA, oppA, oppB, oppC, oppD, oppF).
- mppA group indirectly activates nagZ.
- ampG indirectly activates nagZ.
- ompC activates beta-Lactam antibiotics.
- STM14_4500 [bla2] inhibits beta-Lactam antibiotics.

Genes:
- ompF (STM14_1130): outer membrane protein F precursor [K09476]
- ompC (STM14_2797): outer membrane porin protein C [K09475]
- ampG (STM14_0524): muropeptide transporter [K08218]
- nagZ (STM14_1383): beta-hexosaminidase [K01207; EC 3.2.1.52]
- mppA (STM14_2027): periplasmic murein tripeptide transport protein [K15580]
- oppA (STM14_2110): oligopeptide transport protein [K15580]
- oppB (STM14_2109): oligopeptide transporter permease [K15581]
- oppC (STM14_2108): oligopeptide transport protein [K15582]
- oppD (STM14_2107): oligopeptide transporter ATP-binding component [K15583]
- oppF (STM14_2106): oligopeptide transport protein [K10823]
- acrA (STM14_0560): acridine efflux pump [K03585]
- acrB (STM14_0559): acridine efflux pump [K18138]
- STM14_0408: outer membrane efflux-like protein [K18139]
- tolC (STM14_3859): outer membrane channel protein [K12340]
- mrcA (STM14_4205): peptidoglycan synthetase [K05366; EC 2.4.99.28, 3.4.16.4]
- mrdA (STM14_0748): penicillin-binding protein 2 [K05515; EC 3.4.16.4]
- STM14_2324: putative penicillin-binding protein [K05515; EC 3.4.16.4]
- ftsI (STM14_0148): division specific transpeptidase [K03587; EC 3.4.16.4]
- STM14_2218: putative penicillin-binding protein 3 [K03587; EC 3.4.16.4]
- STM14_4500: putative Zn-dependent hydrolase [K17837; EC 3.5.2.6]

Name of this pathway: beta-Lactam resistance - Salmonella enterica subsp. enterica serovar Typhimurium 14028S
KEGG pathway seo01501
Class: Human Diseases > Drug resistance: antimicrobial

The beta-lactam antibiotics are the most widely used group of antibiotics, which exert their effect by interfering with the structural crosslinking of peptidoglycans in bacterial cell walls. Over the past decades, a rapid increase in the number of beta-lactam-resistant clinical isolates is observed. Bacterial resistance to beta-lactam antibiotics can be achieved by any of the following strategies: producing inactivating enzymes called beta-lactamases, altering the beta-lactam targets of penicillin-binding proteins (PBPs), reducing transport of beta-lactams into the periplasmic space via changes in porins, and using the mechanisms for exclusion of beta-lactams by way of efflux pumps. Resistance may result from intrinsic properties of organisms, through gene mutations, and through plasmid- and transposon-specified genes.
